A KEGG organism pathway
Organism: Paenibacillus urinalis (Prokaryotes > Bacteria > Bacilli > Paenibacillus)
Derived from the reference map by orthology, which does not show that the pathway is active here.

## Reaction sequence 1
(1) Pyruvate => (S)-2-Acetolactate. (S)-2-Acetolactate + CO2 <=> 2 Pyruvate (R00226, EC 2.2.1.6). Catalysed by acetolactate synthase I/II/III large subunit: ilvB (PUW25_07480); acetolactate synthase I/III small subunit: ilvN (PUW25_07485).
(2) (S)-2-Acetolactate <=> 3-Hydroxy-3-methyl-2-oxobutanoic acid (R05071, EC 1.1.1.86). Catalysed by ketol-acid reductoisomerase: ilvC (PUW25_07490).
(3) 3-Hydroxy-3-methyl-2-oxobutanoic acid => (R)-2,3-Dihydroxy-3-methylbutanoate. (R)-2,3-Dihydroxy-3-methylbutanoate + NADP+ <=> 3-Hydroxy-3-methyl-2-oxobutanoic acid + NADPH + H+ (R04440, EC 1.1.1.86). Catalysed by ketol-acid reductoisomerase: ilvC.
  Alternative to steps 2-3: (S)-2-Acetolactate => (R)-2,3-Dihydroxy-3-methylbutanoate. (R)-2,3-Dihydroxy-3-methylbutanoate + NADP+ <=> (S)-2-Acetolactate + NADPH + H+ (R04439, EC 1.1.1.86). Catalysed by ketol-acid reductoisomerase: ilvC.
(4) (R)-2,3-Dihydroxy-3-methylbutanoate => 3-Methyl-2-oxobutanoic acid. (R)-2,3-Dihydroxy-3-methylbutanoate <=> 3-Methyl-2-oxobutanoic acid + H2O (R04441, EC 4.2.1.9). Catalysed by dihydroxy-acid dehydratase: ilvD (PUW25_19730).
(5) 3-Methyl-2-oxobutanoic acid <=> L-Valine. L-Valine + 2-Oxoglutarate <=> 3-Methyl-2-oxobutanoic acid + L-Glutamate (R01214, EC 2.6.1.42). Catalysed by branched-chain amino acid aminotransferase: ilvE (PUW25_20065).
(6) New starting compound: 2-Oxobutanoate => (S)-2-Aceto-2-hydroxybutanoate. Pyruvate + 2-Oxobutanoate <=> (S)-2-Aceto-2-hydroxybutanoate + CO2 (R08648, EC 2.2.1.6). Catalysed by acetolactate synthase I/II/III large subunit: ilvB; acetolactate synthase I/III small subunit: ilvN.
(7) (S)-2-Aceto-2-hydroxybutanoate <=> (R)-3-Hydroxy-3-methyl-2-oxopentanoate (R05069, EC 1.1.1.86). Catalysed by ketol-acid reductoisomerase: ilvC.
(8) (R)-3-Hydroxy-3-methyl-2-oxopentanoate => (R)-2,3-Dihydroxy-3-methylpentanoate. (R)-2,3-Dihydroxy-3-methylpentanoate + NADP+ <=> (R)-3-Hydroxy-3-methyl-2-oxopentanoate + NADPH + H+ (R05068, EC 1.1.1.86). Catalysed by ketol-acid reductoisomerase: ilvC.
(9) (R)-2,3-Dihydroxy-3-methylpentanoate => (S)-3-Methyl-2-oxopentanoic acid. (R)-2,3-Dihydroxy-3-methylpentanoate <=> (S)-3-Methyl-2-oxopentanoic acid + H2O (R05070, EC 4.2.1.9). Catalysed by dihydroxy-acid dehydratase: ilvD.
(10) (S)-3-Methyl-2-oxopentanoic acid <=> L-Isoleucine. L-Isoleucine + 2-Oxoglutarate <=> (S)-3-Methyl-2-oxopentanoic acid + L-Glutamate (R02199, EC 2.6.1.42). Catalysed by branched-chain amino acid aminotransferase: ilvE.

## Reaction sequence 2
(1) Oxaloacetate + Acetyl-CoA => Citrate. Citrate + CoA <=> Acetyl-CoA + H2O + Oxaloacetate (R00351, EC 2.3.3.5). Catalysed by 2-methylcitrate synthase: citZ (PUW25_08125).
(2) Citrate => Isocitrate. Citrate <=> cis-Aconitate + H2O (R01325, EC 4.2.1.3). Catalysed by aconitate hydratase A / 2-methylisocitrate dehydratase: acnA (PUW25_03020). Then: Isocitrate <=> cis-Aconitate + H2O (R01900, EC 4.2.1.3). Catalysed by aconitate hydratase A / 2-methylisocitrate dehydratase: acnA. Alternatively: Citrate <=> Isocitrate (R01324, EC 4.2.1.3). Catalysed by aconitate hydratase A / 2-methylisocitrate dehydratase: acnA.
(3) Isocitrate => 2-Oxoglutarate. Isocitrate + NADP+ <=> Oxalosuccinate + NADPH + H+ (R01899, EC 1.1.1.42). Catalysed by isocitrate dehydrogenase: icd (PUW25_08130). Then: Oxalosuccinate <=> 2-Oxoglutarate + CO2 (R00268, EC 1.1.1.42). Catalysed by isocitrate dehydrogenase: icd. Alternatively: Isocitrate + NADP+ <=> 2-Oxoglutarate + CO2 + NADPH + H+ (R00267, EC 1.1.1.42). Catalysed by isocitrate dehydrogenase: icd.

## Reaction sequence 3
(1) L-Glutamate => N-Acetyl-L-glutamate. Acetyl-CoA + L-Glutamate <=> CoA + N-Acetyl-L-glutamate (R00259, EC 2.3.1.1). Catalysed by amino-acid N-acetyltransferase: PUW25_18895; glutamate N-acetyltransferase / amino-acid N-acetyltransferase: argJ (PUW25_22595); N-acetylglutamate synthase: PUW25_07250.
(2) N-Acetyl-L-glutamate => N-Acetyl-L-glutamate 5-phosphate. ATP + N-Acetyl-L-glutamate <=> ADP + N-Acetyl-L-glutamate 5-phosphate (R02649, EC 2.7.2.8). Catalysed by acetylglutamate kinase: argB (PUW25_22590).
(3) N-Acetyl-L-glutamate 5-phosphate => N-Acetyl-L-glutamate 5-semialdehyde. N-Acetyl-L-glutamate 5-semialdehyde + Orthophosphate + NADP+ <=> N-Acetyl-L-glutamate 5-phosphate + NADPH + H+ (R03443, EC 1.2.1.38). Catalysed by N-acetyl-gamma-glutamyl-phosphate reductase: argC (PUW25_22600).
(4) N-Acetyl-L-glutamate 5-semialdehyde => N-Acetylornithine. N-Acetylornithine + 2-Oxoglutarate <=> N-Acetyl-L-glutamate 5-semialdehyde + L-Glutamate (R02283, EC 2.6.1.11). Catalysed by acetylornithine/N-succinyldiaminopimelate aminotransferase: PUW25_22585.
(5) N-Acetylornithine => L-Ornithine. N-Acetylornithine + L-Glutamate <=> L-Ornithine + N-Acetyl-L-glutamate (R02282, EC 2.3.1.35). Catalysed by glutamate N-acetyltransferase / amino-acid N-acetyltransferase: argJ.

## Reaction sequence 4
(1) 3-Methyl-2-oxobutanoic acid + Acetyl-CoA => alpha-Isopropylmalate. alpha-Isopropylmalate + CoA <=> Acetyl-CoA + 3-Methyl-2-oxobutanoic acid + H2O (R01213, EC 2.3.3.13). Catalysed by 2-isopropylmalate synthase: cimA (PUW25_08830), PUW25_13160, leuA (PUW25_15285).
(2) alpha-Isopropylmalate => (2R,3S)-3-Isopropylmalate. alpha-Isopropylmalate <=> 2-Isopropylmaleate + H2O (R03968, EC 4.2.1.33). Catalysed by 3-isopropylmalate/(R)-2-methylmalate dehydratase large subunit: leuC (PUW25_16605); 3-isopropylmalate/(R)-2-methylmalate dehydratase small subunit: leuD (PUW25_16600). Then: (2R,3S)-3-Isopropylmalate <=> 2-Isopropylmaleate + H2O (R04001, EC 4.2.1.33). Catalysed by 3-isopropylmalate/(R)-2-methylmalate dehydratase large subunit: leuC; 3-isopropylmalate/(R)-2-methylmalate dehydratase small subunit: leuD.
(3) (2R,3S)-3-Isopropylmalate => 4-Methyl-2-oxopentanoate. (2R,3S)-3-Isopropylmalate + NAD+ <=> (2S)-2-Isopropyl-3-oxosuccinate + NADH + H+ (R04426, EC 1.1.1.85). Catalysed by 3-isopropylmalate dehydrogenase: leuB (PUW25_07500). Then: 4-Methyl-2-oxopentanoate + CO2 <=> (2S)-2-Isopropyl-3-oxosuccinate (R01652). Non-enzymatic.

## Reaction sequence 5
(1) L-Aspartate => 4-Phospho-L-aspartate. ATP + L-Aspartate <=> ADP + 4-Phospho-L-aspartate (R00480, EC 2.7.2.4). Catalysed by aspartate kinase: dapG (PUW25_09840), PUW25_17445.
(2) 4-Phospho-L-aspartate => L-Aspartate 4-semialdehyde. L-Aspartate 4-semialdehyde + Orthophosphate + NADP+ <=> 4-Phospho-L-aspartate + NADPH + H+ (R02291, EC 1.2.1.11). Catalysed by aspartate-semialdehyde dehydrogenase: PUW25_02405, PUW25_09835.
(3) L-Aspartate 4-semialdehyde => L-2,4-Diaminobutanoate. L-Glutamate + L-Aspartate 4-semialdehyde <=> 2-Oxoglutarate + L-2,4-Diaminobutanoate (R06977, EC 2.6.1.76). Catalysed by diaminobutyrate-2-oxoglutarate transaminase: ectB (PUW25_13350).
(4) L-2,4-Diaminobutanoate => N(gamma)-Acetyldiaminobutyrate. L-2,4-Diaminobutanoate + Acetyl-CoA <=> N(gamma)-Acetyldiaminobutyrate + CoA (R06978, EC 2.3.1.178). Catalysed by L-2,4-diaminobutyric acid acetyltransferase: ectA (PUW25_13355).
(5) N(gamma)-Acetyldiaminobutyrate => Ectoine. N(gamma)-Acetyldiaminobutyrate <=> H2O + Ectoine (R06979, EC 4.2.1.108). Catalysed by L-ectoine synthase: PUW25_13345.

## Reaction sequence 6 (genes listed for only part of it)
(1) Pyruvate => (R)-2-Methylmalate. Reaction R07399. No gene is listed for this step.
(2) (R)-2-Methylmalate => 2-Methylmaleate. (R)-2-Methylmalate <=> 2-Methylmaleate + H2O (R03896, EC 4.2.1.35). Catalysed by 3-isopropylmalate/(R)-2-methylmalate dehydratase large subunit: leuC; 3-isopropylmalate/(R)-2-methylmalate dehydratase small subunit: leuD.
(3) 2-Methylmaleate => D-erythro-3-Methylmalate. 2-Methylmaleate + H2O <=> D-erythro-3-Methylmalate (R03898, EC 4.2.1.35). Catalysed by 3-isopropylmalate/(R)-2-methylmalate dehydratase large subunit: leuC; 3-isopropylmalate/(R)-2-methylmalate dehydratase small subunit: leuD.
(4) D-erythro-3-Methylmalate => 2-Oxobutanoate. 2-Oxobutanoate + CO2 + NADH + H+ <=> D-erythro-3-Methylmalate + NAD+ (R00994, EC 1.1.1.85). Catalysed by 3-isopropylmalate dehydrogenase: leuB.

## Further reactions
  2-Oxoglutarate => Succinyl-CoA. 2-Oxoglutarate + CoA + NAD+ <=> Succinyl-CoA + CO2 + NADH + H+ (R08549, EC 1.2.1.105). Catalysed by 2-oxoglutarate dehydrogenase E1 component: PUW25_07375; dihydrolipoyl dehydrogenase: lpdA (PUW25_16070), lpdA (PUW25_17285); 2-oxoglutarate dehydrogenase E2 component (dihydrolipoamide succinyltransferase): odhB (PUW25_07380).
  2-Oxoadipate => Glutaryl-CoA. 2-Oxoadipate + CoA + NAD+ <=> Glutaryl-CoA + CO2 + NADH + H+ (R01933, EC 1.2.1.-). Catalysed by dihydrolipoyl dehydrogenase: lpdA; 2-oxoglutarate dehydrogenase E2 component (dihydrolipoamide succinyltransferase): odhB.
  2-Oxoadipate <=> L-2-Aminoadipate. L-2-Aminoadipate + 2-Oxoglutarate <=> 2-Oxoadipate + L-Glutamate (R01939, EC 2.6.1.39). Catalysed by 2-aminoadipate transaminase: PUW25_12420.
  Pyruvate => Acetyl-CoA. Pyruvate + CoA + NAD+ <=> Acetyl-CoA + CO2 + NADH + H+ (R00209, EC 1.2.1.104). Catalysed by pyruvate dehydrogenase E1 component subunit alpha: pdhA (PUW25_16085); pyruvate dehydrogenase E1 component subunit beta: PUW25_16080; dihydrolipoyl dehydrogenase: lpdA; pyruvate dehydrogenase E2 component (dihydrolipoyllysine-residue acetyltransferase): PUW25_16075.
  3-Methyl-2-oxobutanoic acid => 2-Methylpropanoyl-CoA. 3-Methyl-2-oxobutanoic acid + CoA + NAD+ <=> 2-Methylpropanoyl-CoA + CO2 + NADH + H+ (R01210, EC 1.2.1.25). Catalysed by 2-oxoisovalerate dehydrogenase E1 component subunit alpha: PUW25_17280; 2-oxoisovalerate dehydrogenase E1 component subunit beta: PUW25_17275; dihydrolipoyl dehydrogenase: lpdA; 2-oxoisovalerate dehydrogenase E2 component (dihydrolipoyl transacylase): PUW25_17270.
  2-Oxobutanoate <=> (S)-2-Aminobutanoate. (S)-2-Aminobutanoate + 2-Oxoglutarate <=> 2-Oxobutanoate + L-Glutamate (R10991, EC 2.6.1.42). Catalysed by branched-chain amino acid aminotransferase: ilvE.
  (S)-3-Methyl-2-oxopentanoic acid => (S)-2-Methylbutanoyl-CoA. (S)-3-Methyl-2-oxopentanoic acid + CoA + NAD+ <=> (S)-2-Methylbutanoyl-CoA + CO2 + NADH + H+ (R03171, EC 1.2.1.25). Catalysed by 2-oxoisovalerate dehydrogenase E1 component subunit alpha: PUW25_17280; 2-oxoisovalerate dehydrogenase E1 component subunit beta: PUW25_17275; dihydrolipoyl dehydrogenase: lpdA; 2-oxoisovalerate dehydrogenase E2 component (dihydrolipoyl transacylase): PUW25_17270.
  alpha-Isopropylmalate => (2R,3S)-3-Isopropylmalate. (2R,3S)-3-Isopropylmalate <=> alpha-Isopropylmalate (R10170, EC 4.2.1.33). Catalysed by 3-isopropylmalate/(R)-2-methylmalate dehydratase large subunit: leuC; 3-isopropylmalate/(R)-2-methylmalate dehydratase small subunit: leuD.
  (2R,3S)-3-Isopropylmalate => 4-Methyl-2-oxopentanoate. (2R,3S)-3-Isopropylmalate + NAD+ <=> 4-Methyl-2-oxopentanoate + CO2 + NADH + H+ (R10052, EC 1.1.1.85). Catalysed by 3-isopropylmalate dehydrogenase: leuB.
  4-Methyl-2-oxopentanoate <=> L-Leucine. L-Leucine + 2-Oxoglutarate <=> 4-Methyl-2-oxopentanoate + L-Glutamate (R01090, EC 2.6.1.42). Catalysed by branched-chain amino acid aminotransferase: ilvE.
  4-Methyl-2-oxopentanoate => 3-Methylbutanoyl-CoA. 4-Methyl-2-oxopentanoate + CoA + NAD+ <=> 3-Methylbutanoyl-CoA + CO2 + NADH + H+ (R01651, EC 1.2.1.25). Catalysed by 2-oxoisovalerate dehydrogenase E1 component subunit alpha: PUW25_17280; 2-oxoisovalerate dehydrogenase E1 component subunit beta: PUW25_17275; dihydrolipoyl dehydrogenase: lpdA; 2-oxoisovalerate dehydrogenase E2 component (dihydrolipoyl transacylase): PUW25_17270.
  L-Alanine <=> Pyruvate. L-Alanine + Glyoxylate <=> Pyruvate + Glycine (R00369, EC 2.6.1.-). Catalysed by 2-aminoadipate transaminase: PUW25_12420.
  2-(2'-Methylthio)ethylmalic acid <=> 3-(2'-Methylthio)ethylmalic acid (R08620, EC 4.2.1.170). Catalysed by 3-isopropylmalate/(R)-2-methylmalate dehydratase large subunit: leuC.
  Links 2-Oxo-5-methylthiopentanoic acid and Homomethionine. 2-Oxo-5-methylthiopentanoic acid + L-Amino acid <=> Homomethionine + 2-Oxo acid (R08622, EC 2.6.1.-). Catalysed by branched-chain amino acid aminotransferase: ilvE.
  2-(3'-Methylthio)propylmalic acid <=> 3-(3'-Methylthio)propylmalic acid (R08624, EC 4.2.1.170). Catalysed by 3-isopropylmalate/(R)-2-methylmalate dehydratase large subunit: leuC.
  Links 2-Oxo-6-methylthiohexanoic acid and Dihomomethionine. 2-Oxo-6-methylthiohexanoic acid + L-Amino acid <=> Dihomomethionine + 2-Oxo acid (R08626, EC 2.6.1.-). Catalysed by branched-chain amino acid aminotransferase: ilvE.
  2-(4'-Methylthio)butylmalic acid <=> 3-(4'-Methylthio)butylmalic acid (R08628, EC 4.2.1.170). Catalysed by 3-isopropylmalate/(R)-2-methylmalate dehydratase large subunit: leuC.
  2-(5'-Methylthio)pentylmalic acid <=> 3-(5'-Methylthio)pentylmalic acid (R08634, EC 4.2.1.170). Catalysed by 3-isopropylmalate/(R)-2-methylmalate dehydratase large subunit: leuC.
  2-(6'-Methylthio)hexylmalic acid <=> 3-(6'-Methylthio)hexylmalic acid (R08641, EC 4.2.1.170). Catalysed by 3-isopropylmalate/(R)-2-methylmalate dehydratase large subunit: leuC.
  2-(7'-Methylthio)heptylmalic acid <=> 3-(7'-Methylthio)heptylmalic acid (R08645, EC 4.2.1.170). Catalysed by 3-isopropylmalate/(R)-2-methylmalate dehydratase large subunit: leuC.

This pathway is 2-Oxocarboxylic acid metabolism - Paenibacillus urinalis.
KEGG pathway pui01210
Class: Pathway map

2-Oxocarboxylic acids, also called 2-oxo acids and alpha-keto acids, are the most elementary set of metabolites that includes pyruvate (2-oxopropanoate), 2-oxobutanoate, oxaloacetate (2-oxosuccinate) and 2-oxoglutarate. This diagram illustrates the architecture of chain extension and modification reaction modules for 2-oxocarboxylic acids. The chain extension module RM001 is a tricarboxylic pathway where acetyl-CoA derived carbon is used to extend the chain length by one. The chain modification modules RM002 (including RM032) and RM033, together with a reductive amination step (RC00006 or RC00036), generate basic and branched-chain amino acids, respectively. The modification module RM030 is used in the biosynthesis of glucosinolates, a class of plant secondary metabolites, for conversion to oxime followed by addition of thio-glucose moiety. Furthermore, the chain extension from 2-oxoadipate to 2-oxosuberate is followed by coenzyme B biosynthesis in methonogenic archaea.

## Modules complete in this genome
  Valine/isoleucine biosynthesis, pyruvate => valine / 2-oxobutanoate => isoleucine (M00019)
  Ornithine biosynthesis, glutamate => ornithine (M00028)
  Ectoine biosynthesis, aspartate => ectoine (M00033)
  Citrate cycle, first carbon oxidation, oxaloacetate => 2-oxoglutarate (M00010)
  Citrate cycle, second carbon oxidation, 2-oxoglutarate => oxaloacetate (M00011)
  Leucine biosynthesis, 2-oxoisovalerate => 2-oxoisocaproate (M00432)
  Pyruvate oxidation, pyruvate => acetyl-CoA (M00307)
